Cardiolipin Biosynthesis CL(i-12:0/i-20:0/a-21:0/i-13:0) (SMP0053725, PW054633)

Organism: Homo sapiens
Category: Disease

Summary
Cardiolipin (CL) is an important component of the inner mitochondrial membrane where it constitutes about 20% of the total lipid composition. It is essential for the optimal function of numerous enzymes that are involved in mitochondrial energy metabolism. (Wikipedia) Cardiolipin biosynthesis occurs mainly in the mitochondria, but there also exists an alternative synthesis route for CDP-diacylglycerol that takes place in the endoplasmic reticulum. This second route may supplement this pathway. All membrane-localized enzymes are coloured dark green in the image. First, dihydroxyacetone phosphate (or glycerone phosphate) from glycolysis is used by the cytosolic enzyme glycerol-3-phosphate dehydrogenase [NAD(+)] to synthesize sn-glycerol 3-phosphate. Second, the mitochondrial outer membrane enzyme glycerol-3-phosphate acyltransferase esterifies an acyl-group to the sn-1 position of sn-glycerol 3-phosphate to form 1-acyl-sn-glycerol 3-phosphate (lysophosphatidic acid or LPA). Third, the enzyme 1-acyl-sn-glycerol-3-phosphate acyltransferase converts LPA into phosphatidic acid (PA or 1,2-diacyl-sn-glycerol 3-phosphate) by esterifying an acyl-group to the sn-2 position of the glycerol backbone. PA is then transferred to the inner mitochondrial membrane to continue cardiolipin synthesis. Fourth, magnesium-dependent phosphatidate cytidylyltransferase catalyzes the conversion of PA into CDP-diacylglycerol. Fifth, CDP-diacylglycerol--glycerol-3-phosphate 3-phosphatidyltransferase synthesizes phosphatidylglycerophosphate (PGP). Sixth, phosphatidylglycerophosphatase and protein-tyrosine phosphatase dephosphorylates PGP to form phosphatidylglycerol (PG). Last, cardiolipin synthase catalyzes the synthesis of cardiolipin by transferring a phosphatidyl group from a second CDP-diacylglycerol to PG. It requires a divalent metal cation cofactor. Newly synthesized cardiolipins undergo remodeling, a process carried out by the enzyme tafazzin. A mutated tafazzin gene disrupts this post-synthetic remodeling and causes Barth syndrome (BTHS), an X-linked human disease (PMID: 16973164). BTHS patients seem to lack acyl specificity and consequently, many potential cardiolipin species can exist (PMID: 16226238).

Reactions and transport
1. NADH + Dihydroxyacetone phosphate + Hydrogen Ion => NAD + Glycerol 3-phosphate; catalysed by Glycerol-3-phosphate dehydrogenase [NAD(+)], cytoplasmic (GPD1)
2. Isododecanoyl-CoA + Glycerol 3-phosphate => Coenzyme A + LPA(i-12:0/0:0); catalysed by Glycerol-3-phosphate acyltransferase 1, mitochondrial (GPAM)
3. LPA(i-12:0/0:0) + Isoeicosanoyl-CoA => Coenzyme A + PA(i-12:0/i-20:0); catalysed by 1-acyl-sn-glycerol-3-phosphate acyltransferase epsilon (AGPAT5)
4. Cytidine triphosphate + PA(i-12:0/i-20:0) => CDP-DG(i-12:0/i-20:0) + Pyrophosphate; catalysed by Phosphatidate cytidylyltransferase 2 (CDS2); EC 2.7.7.41
5. CDP-DG(i-12:0/i-20:0) + Glycerol 3-phosphate => Cytidine monophosphate + PGP(i-12:0/i-20:0); catalysed by CDP-diacylglycerol--glycerol-3-phosphate 3-phosphatidyltransferase, mitochondrial (PGS1); EC 2.7.8.5
6. Water + PGP(i-12:0/i-20:0) => Phosphate + PG(i-12:0/i-20:0); catalysed by Phosphatidylglycerophosphatase and protein-tyrosine phosphatase 1 (PTPMT1)
7. CDP-DG(a-21:0/i-13:0) + PG(i-12:0/i-20:0) => Cytidine monophosphate + CL(i-12:0/i-20:0/a-21:0/i-13:0); catalysed by Cardiolipin synthase (CRLS1)

Linked pathways
Glycolysis via Dihydroxyacetone phosphate

Proteins
Phosphatidate cytidylyltransferase 2 (CDS2, O95674); Cardiolipin synthase (CRLS1, Q9UJA2); CDP-diacylglycerol--glycerol-3-phosphate 3-phosphatidyltransferase, mitochondrial (PGS1, Q32NB8); Glycerol-3-phosphate acyltransferase 1, mitochondrial (GPAM, Q9HCL2); Glycerol-3-phosphate dehydrogenase [NAD(+)], cytoplasmic (GPD1, P21695); Phosphatidylglycerophosphatase and protein-tyrosine phosphatase 1 (PTPMT1, Q8WUK0); 1-acyl-sn-glycerol-3-phosphate acyltransferase epsilon (AGPAT5, Q9NUQ2)

Metabolites
CDP-DG(a-21:0/i-13:0); CDP-DG(i-12:0/i-20:0); CL(i-12:0/i-20:0/a-21:0/i-13:0); Coenzyme A; Cytidine monophosphate; Cytidine triphosphate; Dihydroxyacetone phosphate; Glycerol 3-phosphate; Hydrogen Ion; Isododecanoyl-CoA; Isoeicosanoyl-CoA; LPA(i-12:0/0:0); NAD; NADH; PA(i-12:0/i-20:0); PG(i-12:0/i-20:0); PGP(i-12:0/i-20:0); Phosphate; Pyrophosphate; Water

References
PMID 16678169, PMID 21173190, PMID 22409430, PMID 18238778, PMID 16460752, PMID 24549054, PMID 7772607, PMID 14702039, PMID 17974005